L_lactis_3A (DriesClose/Validation-PaRMMoSaHN): ppGpp biosynthesis
Organism: an organism or community that the file does not name
16 reactions and 3 genes.

1. ATP:2'-deoxy-5-hydroxymethylcytidine-5'-diphosphate phosphotransferase, EC 2.7.4.6
   ATP + 2'-Deoxy-5-hydroxymethylcytidine-5'-diphosphate <=> ADP + 2'-Deoxy-5-hydroxymethylcytidine-5'-triphosphate  (cytosol)
   Genes: EABAIN_11480

2. ATP:UDP phosphotransferase, EC 2.7.4.6
   ATP + UDP <=> ADP + UTP  (cytosol)
   Genes: EABAIN_11480

3. ATP:GDP phosphotransferase, EC 2.7.4.6
   ATP + GDP <=> ADP + GTP  (cytosol)
   Genes: EABAIN_11480

4. ATP:nucleoside-diphosphate phosphotransferase, EC 2.7.4.6
   ATP + NDP <=> ADP + NTP  (cytosol)
   Genes: EABAIN_11480

5. ATP:GTP 3'-diphosphotransferase, EC 2.7.6.5
   ATP + GTP => 2 H+ + AMP + Guanosine 5'-triphosphate,3'-diphosphate  (cytosol)
   Genes: EABAIN_00420 or EABAIN_02035

6. Guanosine 3'-diphosphate 5'-triphosphate 5'-phosphohydrolase, EC 3.6.1.40
   H2O + Guanosine 5'-triphosphate,3'-diphosphate => Phosphate + H+ + Guanosine 3',5'-bis(diphosphate)  (cytosol)

7. guanosine-3',5'-bis(diphosphate) 3'-diphosphohydrolase, EC 3.1.7.2
   H2O + Guanosine 3',5'-bis(diphosphate) => PPi + GDP  (cytosol)
   Genes: EABAIN_00420

8. ATP:CDP phosphotransferase, EC 2.7.4.6
   ATP + CDP <=> ADP + CTP  (cytosol)
   Genes: EABAIN_11480

9. ATP:IDP phosphotransferase, EC 2.7.4.6
   ATP + IDP <=> ADP + ITP  (cytosol)
   Genes: EABAIN_11480

10. ATP:dADP phosphotransferase, EC 2.7.4.6
   ATP + dADP <=> ADP + dATP  (cytosol)
   Genes: EABAIN_11480

11. ATP:dGDP phosphotransferase, EC 2.7.4.6
   ATP + dGDP <=> ADP + dGTP  (cytosol)
   Genes: EABAIN_11480

12. ATP:dTDP phosphotransferase, EC 2.7.4.6
   ATP + dTDP <=> ADP + TTP  (cytosol)
   Genes: EABAIN_11480

13. ATP:dCDP phosphotransferase, EC 2.7.4.6
   ATP + dCDP <=> ADP + dCTP  (cytosol)
   Genes: EABAIN_11480

14. ATP:dUDP phosphotransferase, EC 2.7.4.6
   ATP + dUDP <=> ADP + dUTP  (cytosol)
   Genes: EABAIN_11480

15. ATP:dIDP phosphotransferase, EC 2.7.4.6
   ATP + dIDP <=> ADP + dITP  (cytosol)
   Genes: EABAIN_11480

16. GDP diphosphokinase, EC 2.7.6.5
   ATP + GDP => 2 H+ + AMP + Guanosine 3',5'-bis(diphosphate)  (cytosol)
   Genes: EABAIN_00420 or EABAIN_02035